Lactobacillus paracasei subsp. tolerans Lpl7 (Tjmoutinho/Lactobacillus), a genome-scale metabolic model of Lacticaseibacillus paracasei subsp. tolerans Lpl7: subsystems with one or two reactions
The model file names no subsystems; reactions are grouped by the subsystem or pathway that their identifiers have in BiGG, VMH, KEGG or MetaCyc, so a group may be only a fragment of its pathway.

Biosynthesis of siderophore group nonribosomal peptides
1. Isochorismate pyruvate-hydrolase, EC 3.3.2.1
   H2O + Isochorismate -> Pyruvate + 2,3-Dihydroxy-2,3-dihydrobenzoate  (cytosol)
   Genes: 1256230_._3_._peg_._1970

Limonene and pinene degradation
1. trans-2-Methyl-5-isopropylhexa-2,5-dienal dehydrogenase, EC 1.2.1.-
   H2O + NAD + trans-2-Methyl-5-isopropylhexa-2,5-dienal <-> NADH + 2 H+ + trans-2-Methyl-5-isopropylhexa-2,5-dienoic acid  (cytosol)
   Genes: 1256230_._3_._peg_._2032
2. cis-2-Methyl-5-isopropylhexa-2,5-dienal dehydrogenase, EC 1.2.1.-
   H2O + NAD + cis-2-Methyl-5-isopropylhexa-2,5-dienal <-> NADH + 2 H+ + cis-2-Methyl-5-isopropylhexa-2,5-dienoic acid  (cytosol)
   Genes: 1256230_._3_._peg_._2032

S-adenosyl-L-methionine cycle I
1. S-ribosylhomocysteine lyase, EC 4.4.1.21
   S-Ribosylhomocysteine -> Homocysteine + 4-5-dihydroxy-2-3-pentanedione  (cytosol)
   Genes: 1256230_._3_._peg_._1536

superpathway of purines degradation in plants
1. Guanosine aminohydrolase, EC 3.5.4.15
   H2O + H+ + Guanosine <-> NH3 + Xanthosine  (cytosol)
   Genes: 1256230_._3_._peg_._132

glycerol-3-phosphate to cytochrome bo oxidase electron transfer
1. sn-glycerol 3-phosphate:ubiquinone-8 oxidoreductase, EC 1.1.5.3, 1.1.99.5
   Glycerol-3-phosphate + Ubiquinone-8 -> Glycerone-phosphate + Ubiquinol-8  (cytosol)
   Genes: 1256230_._3_._peg_._1734
2. anaerobic glycerol-3-phosphate dehydrogenase, EC 1.1.5.3, 1.1.99.5
   Glycerol-3-phosphate + 2-Demethylmenaquinone 8 -> Glycerone-phosphate + 2-Demethylmenaquinol 8  (cytosol)
   Genes: 1256230_._3_._peg_._1734

superpathway of (Kdo)2-lipid A biosynthesis
1. D-arabinose-5-phosphate aldose-ketose-isomerase, EC 5.3.1.13
   D-Arabinose5-phosphate <-> D-Ribulose5-phosphate  (cytosol)
   Genes: 1256230_._3_._peg_._1853 or 1256230_._3_._peg_._1854

(aminomethyl)phosphonate degradation
1. diphosphate phosphohydrolase, EC 3.6.1.1
   H2O + PPi -> 2 Phosphate + H+  (cytosol)
   Genes: 1256230_._3_._peg_._117 or 1256230_._3_._peg_._228

Phosphonate and phosphinate metabolism
1. CTP:ethanolamine-phosphate cytidylyltransferase, EC 2.7.7.14
   CTP + Ciliatine <-> PPi + H+ + CMPciliatine  (cytosol)
   Genes: 1256230_._3_._peg_._403

2-deoxy-D-glucose 6-phosphate degradation
1. 2-deoxy-D-gluconate 3-dehydrogenase, EC 1.1.1.125
   NAD + 2-Deoxy-D-gluconate <-> NADH + H+ + 3-Dehydro-2-deoxy-D-gluconate  (cytosol)
   Genes: 1256230_._3_._peg_._1852

pyruvate fermentation to opines
1. N-(D-1-carboxyethyl)-beta-alanine:NAD+ oxidoreductase (beta-alanine-forming), EC 1.5.1.26
   H2O + NAD + beta-Alanopine <-> NADH + Pyruvate + H+ + beta-Alanine  (cytosol)
   Genes: 1256230_._3_._peg_._85

Phenylalanine metabolism
1. acetaldehyde:NAD+ oxidoreductase (CoA-acetylating), EC 1.2.1.10
   NAD + CoA + Acetaldehyde <-> NADH + Acetyl-CoA + H+  (cytosol)
   Genes: 1256230_._3_._peg_._1544
2. L-Phenylalanine:2-oxoglutarate aminotransferase, EC 2.6.1.1, 2.6.1.5, 2.6.1.57
   2-Oxoglutarate + L-Phenylalanine <-> L-Glutamate + Phenylpyruvate  (cytosol)
   Genes: (1256230_._3_._peg_._1833 or 1256230_._3_._peg_._2821) or (1256230_._3_._peg_._130 or 1256230_._3_._peg_._140)

Fatty Acid Degradation
1. Acetyl-CoA:acetyl-CoA C-acetyltransferase, EC 2.3.1.9
   2 Acetyl-CoA <-> CoA + Acetoacetyl-CoA  (cytosol)
   Genes: 1256230_._3_._peg_._499 or 1256230_._3_._peg_._499
2. primary_alcohol:NAD+ oxidoreductase, EC 1.1.1.1, 1.1.1.71
   NAD + 1-Alcohol <-> NADH + H+ + RCHO  (cytosol)
   Genes: 1256230_._3_._peg_._1342 or 1256230_._3_._peg_._1544

Steroid biosynthesis
1. rxn07312, EC 2.1.1.41
   S-Adenosyl-L-methionine + Cycloartenol <-> S-Adenosyl-homocysteine + H+ + 24-Methylenecycloartanol  (cytosol)
   Genes: 1256230_._3_._peg_._84
2. S-Adenosyl-L-methionine:zymosterol C-methyltransferase, EC 2.1.1.41
   S-Adenosyl-L-methionine + Zymosterol <-> S-Adenosyl-homocysteine + H+ + Fecosterol  (cytosol)
   Genes: 1256230_._3_._peg_._84

fructan biosynthesis
1. sucrose:sucrose 1'-beta-D-fructosyltransferase, EC 2.4.1.99
   2 Sucrose <-> D-Glucose + 1F-beta-D-Fructosylsucrose  (cytosol)
   Genes: 1256230_._3_._peg_._1991 or 1256230_._3_._peg_._2596

glycerol degradation I
1. glycerol transport in/out via diffusion reversible
   Glycerol [cytosol] <-> Glycerol [extracellular]
   Genes: 1256230_._3_._peg_._1571 or 1256230_._3_._peg_._1735

citrate lyase activation
1. ATP:3'-dephospho-CoA 5-triphosphoribosyltransferase, EC 2.4.2.52, 2.7.8.25
   ATP + Dephospho-CoA <-> Adenine + 2'-(5''-triphosphoribosyl)-3'-dephospho-CoA  (cytosol)
   Genes: 1256230_._3_._peg_._641

Clavulanic acid biosynthesis
1. rxn03762, EC 2.5.1.66
   L-Arginine + Glyceraldehyde3-phosphate <-> Phosphate + H+ + L-N2-(2-Carboxyethyl)arginine  (cytosol)
   Genes: 1256230_._3_._peg_._1433

Synthesis and degradation of ketone bodies
1. acetyl-CoA:acetoacetyl-CoA C-acetyltransferase (thioester-hydrolysing, carboxymethyl-forming), EC 2.3.3.10, 4.1.3.5
   H2O + Acetyl-CoA + Acetoacetyl-CoA -> CoA + H+ + HMG-CoA  (cytosol)
   Genes: 1256230_._3_._peg_._497

Arachidonic acid metabolism
1. Glutathione: 15-HPETE oxidoreductase, EC 1.11.1.9
   2 GSH + 15(S)-HPETE <-> H2O + Oxidized glutathione + 15(S)-HETE  (cytosol)
   Genes: 1256230_._3_._peg_._714
2. Glutathione: 5-HPETE oxidoreductase, EC 1.11.1.9
   2 GSH + 5(S)-HPETE <-> H2O + Oxidized glutathione + 5-HETE  (cytosol)
   Genes: 1256230_._3_._peg_._714

Ether lipid metabolism
1. rxn07261, EC 2.7.8.1
   CMP + 2 H+ + Plasmenylethanolamine <-> CDPethanolamine + 1-Alkenyl-2-acylglycerol  (cytosol)
   Genes: 1256230_._3_._peg_._532
2. CDPethanolamine:1-alkyl-2-acylglycerol ethanolaminephosphotransferase, EC 2.7.8.1
   CDPethanolamine + 1-Alkyl-2-acylglycerol <-> CMP + 2 H+ + 1-Alkyl-2-acylglycerophosphoethanolamine  (cytosol)
   Genes: 1256230_._3_._peg_._532

Lipoic acid metabolism
1. ATP:lipoate adenylyltransferase, EC 2.7.7.63
   ATP + Lipoate <-> PPi + Lipoyl-AMP  (cytosol)
   Genes: 1256230_._3_._peg_._178

succinoglycan biosynthesis
1. UDP galactose:undecaprenyl-phosphate galactose phosphotransferase, EC 2.7.8.6
   UDP-galactose + Undecaprenylphosphate <-> UMP + alpha-D-Galactosyl-diphosphoundecaprenol  (cytosol)
   Genes: 1256230_._3_._peg_._912 or 1256230_._3_._peg_._957

Selenocompound metabolism
1. selenophosphate:L-seryl-tRNASec selenium transferase, EC 2.9.1.1
   H+ + Selenophosphate + L-Seryl-tRNA(Sec) <-> Phosphate + L-Selenocysteinyl-tRNA(Sec)  (cytosol)
   Genes: 1256230_._3_._peg_._409 or 1256230_._3_._peg_._795

superoxide radicals degradation
1. Superoxide:superoxide oxidoreductase, EC 1.15.1.1
   2 H+ + 2 O2- -> O2 + H2O2  (cytosol)
   Genes: 1256230_._3_._peg_._2802

Polycyclic aromatic hydrocarbon degradation
1. rxn03921, EC 1.2.1.-
   H2O + NAD + 1-Hydroxy-2-naphthaldehyde <-> NADH + 2 H+ + 1-Hydroxy-2-naphthoate  (cytosol)
   Genes: 1256230_._3_._peg_._2032
2. 2-formylbenzoate:NAD+ oxidoreductase, EC 1.2.1.78
   H2O + NAD + o-Formylbenzoic acid <-> NADH + 2 H+ + Phthalate  (cytosol)
   Genes: 1256230_._3_._peg_._2032

Lysine degradation
1. 6-Amino-2-oxohexanoate cyclation
   2-Oxo-6-aminocaproate -> H2O + H+ + delta1-Piperideine-2-carboxylate  (cytosol)
2. N2-(D-1-carboxylethyl)-L-lysine:NADP+ oxidoreductase (L-lysine-forming), EC 1.5.1.16
   H2O + NADP + Lysopine <-> NADPH + Pyruvate + L-Lysine + H+  (cytosol)
   Genes: 1256230_._3_._peg_._2599

Flavone and flavonol biosynthesis
1. S-Adenosyl-L-methionine:5,7,4'-trihydroxyflavone 4'-O-methyltransferase, EC 2.1.1.75
   S-Adenosyl-L-methionine + Apigenin <-> S-Adenosyl-homocysteine + H+ + Acacetin  (cytosol)
   Genes: 1256230_._3_._peg_._1782

rubber biosynthesis
1. Farnesyl diphosphate:Isopentenyl diphosphate farnesyl cistransferase, EC 2.5.1.-
   Isopentenyldiphosphate + Farnesyldiphosphate -> PPi + H+ + trans,trans,cis-Geranylgeranyl diphosphate  (cytosol)
   Genes: 1256230_._3_._peg_._295

Nitrogen metabolism
1. nitrite:NADP+ oxidoreductase, EC 1.7.1.2, 1.7.1.3
   H2O + NADP + Nitrite <-> NADPH + H+ + Nitrate  (cytosol)
   Genes: 1256230_._3_._peg_._732

sophoraflavanone G biosynthesis
1. dimethylallyl-diphosphate:leachianone-G 2''-dimethylallyltransferase, EC 2.5.1.71
   DMAPP + Leachianone G <-> PPi + H+ + Sophoraflavanone G  (cytosol)
   Genes: 1256230_._3_._peg_._372

glycerol degradation V
1. Phosphoenolpyruvate:glycerone phosphotransferase, EC 2.7.1.121
   Phosphoenolpyruvate + Glycerone <-> Pyruvate + Glycerone-phosphate  (cytosol)
   Genes: 1256230_._3_._peg_._1626 or 1256230_._3_._peg_._1626 or 1256230_._3_._peg_._1627 or 1256230_._3_._peg_._1628

heterolactic fermentation
1. rxn11040, EC 1.1.1.343, 1.1.1.44
   NAD + 6-Phospho-D-gluconate <-> NADH + CO2 + D-Ribulose5-phosphate  (cytosol)
   Genes: 1256230_._3_._peg_._2320 or 1256230_._3_._peg_._396

ATP biosynthesis
1. F(1)-ATPase, EC 3.6.3.14, 7.1.2.2
   ADP [cytosol] + Phosphate [cytosol] + 4 H+ [extracellular] <-> H2O [cytosol] + ATP [cytosol] + 3 H+ [cytosol]
   Genes: 1256230_._3_._peg_._632 and 1256230_._3_._peg_._633 and 1256230_._3_._peg_._634 and 1256230_._3_._peg_._635 and 1256230_._3_._peg_._636

D-Alanine metabolism
1. alanine racemase, EC 5.1.1.1
   L-Alanine <-> D-Alanine  (cytosol)
   Genes: 1256230_._3_._peg_._1423 or 1256230_._3_._peg_._2323
2. D-AlanineD-Alanine ligase (ADP-forming), EC 6.3.2.4
   ATP + 2 D-Alanine -> ADP + Phosphate + H+ + Ala-Ala  (cytosol)

Lipopolysaccharide biosynthesis
1. CTP:3-deoxy-D-manno-octulosonate cytidylyltransferase, EC 2.7.7.38
   CTP + KDO -> PPi + H+ + CMP-KDO  (cytosol)
   Genes: 1256230_._3_._peg_._294

superpathway of methylglyoxal degradation
1. D-lactate dehydrogenase, EC 1.1.-.-, 1.1.2.4, 1.1.5.-
   D-Lactate + Ubiquinone-8 -> Pyruvate + Ubiquinol-8  (cytosol)
   Genes: 1256230_._3_._peg_._1832 or 1256230_._3_._peg_._2259

dibenzothiophene desulfurization
1. 2'-hydroxybiphenyl-2-sulfinate sulfohydrolase, EC 3.13.1.3
   H2O + 2'-Hydroxybiphenyl-2-sulfinate <-> Sulfite + 2-Biphenylol  (cytosol)
   Genes: 1256230_._3_._peg_._1868 or 1256230_._3_._peg_._800

lactose degradation II
1. 3-Ketolactose galactohydrolase, EC 3.2.1.23
   H2O + 3-Ketolactose <-> beta-D-Glucose + 3-Keto-beta-D-galactose  (cytosol)
   Genes: 1256230_._3_._peg_._2583

Carotenoid biosynthesis
1. violaxanthin-neoxanthin isomerase (epoxide-opening), EC 5.3.99.9
   Violaxanthin <-> Neoxanthin  (cytosol)
   Genes: 1256230_._3_._peg_._1103 or 1256230_._3_._peg_._1810
2. violaxanthin-neoxanthin isomerase (epoxide-opening), EC 5.3.99.9
   9'-cis-Neoxanthin <-> 9-cis-Violaxanthin  (cytosol)
   Genes: 1256230_._3_._peg_._1103 or 1256230_._3_._peg_._1810

Cyanoamino acid metabolism
1. (Z)-phenylacetaldehyde-oxime hydro-lyase, EC 4.99.1.7
   (Z)-Phenylacetaldehyde oxime <-> H2O + Benzyl cyanide  (cytosol)
   Genes: 1256230_._3_._peg_._1423

ophiobolin F biosynthesis
1. geranylgeranyl-diphosphate:isopentenyl-diphosphate transtransferase, EC 2.5.1.81
   Isopentenyldiphosphate + Geranylgeranyl diphosphate -> PPi + H+ + pendp  (cytosol)
   Genes: (1256230_._3_._peg_._1138 or 1256230_._3_._peg_._1844) or 1256230_._3_._peg_._1139

Metabolism of xenobiotics by cytochrome P450
1. Trichloroethanol:NAD+ oxidoreductase, EC 1.1.1.1
   NADH + H+ + Chloral hydrate <-> H2O + NAD + Trichloroethanol  (cytosol)
   Genes: 1256230_._3_._peg_._1342 or 1256230_._3_._peg_._1544

Glycosphingolipid biosynthesis - ganglio series
1. CMP-N-acetylneuraminate:alpha-N-acetylneuraminyl-2,3-beta-D-galactoside alpha-2,8-N-acetylneuraminyltransferase, EC 2.4.99.8
   CMP-N-acetylneuraminate + GM3 <-> CMP + H+ + GD3  (cytosol)
   Genes: 1256230_._3_._peg_._352
2. D-Galactosyl-N-acetyl-D-galactosaminyl-(N-acetylneuraminyl)-D- galactosyl-D-glucosylceramide galactohydrolase, EC 3.2.1.23
   H2O + GM1 <-> Galactose + GM2  (cytosol)
   Genes: 1256230_._3_._peg_._2583

Benzoate degradation
1. 4-Carboxymuconolactone carboxy-lyase, EC 4.1.1.44
   H+ + 4-Carboxymuconolactone -> CO2 + 3-oxoadipate-enol-lactone  (cytosol)
   Genes: 1256230_._3_._peg_._587 or 1256230_._3_._peg_._588
2. 4-hydroxybenzoate,NADPH:oxygen oxidoreductase (1-hydroxylating, decarboxylating), EC 1.14.13.64
   H2O + NADP + CO2 + Quinol -> NADPH + O2 + 2 H+ + 4-Hydroxybenzoate  (cytosol)

long-chain fatty acid activation
1. acyl-coenzyme A ligase, EC 6.2.1.3
   ATP + CoA + ocdca -> PPi + AMP + H+ + strcoa  (cytosol)
   Genes: 1256230_._3_._peg_._2070
2. acyl-coenzyme A ligase, EC 6.2.1.3
   ATP + CoA + Myristic acid -> PPi + AMP + H+ + Myristoyl-CoA  (cytosol)
   Genes: 1256230_._3_._peg_._2070

vicianin bioactivation
1. rxn02604, EC 3.2.1.119
   Mandelonitrile + Vicianose <-> H2O + (R)-Vicianin  (cytosol)
   Genes: 1256230_._3_._peg_._2853

L-lysine biosynthesis V
1. rxn04658, EC 1.2.1.-
   NADPH + H+ + N2-Acetyl-L-aminoadipyl-delta-phosphate -> NADP + Phosphate + N2-Acetyl-L-aminoadipate semialdehyde  (cytosol)
   Genes: 1256230_._3_._peg_._2032

superpathway of cytosolic glycolysis (plants), pyruvate dehydrogenase and TCA cycle
1. 2-Oxoglutarate dehydrogenase complex, EC 1.2.1.M9, 1.2.4.2, 1.8.1.4
   NAD + CoA + 2-Oxoglutarate <-> NADH + CO2 + Succinyl-CoA  (cytosol)
   Genes: 1256230_._3_._peg_._1637

Drug metabolism - other enzymes
1. 5-fluorouridine monophosphate:diphosphate phospho-alpha-D-ribosyl-transferase, EC 2.4.2.10
   PRPP + 5-FU <-> PPi + 5-Fluorouridine monophosphate  (cytosol)
   Genes: 1256230_._3_._peg_._465
2. 5'-deoxy-5-fluorocytidine aminohydrolase, EC 3.5.4.5
   H2O + H+ + 5'-Deoxy-5-fluorocytidine <-> NH3 + Doxifluridine  (cytosol)
   Genes: 1256230_._3_._peg_._355

C5-Branched dibasic acid metabolism
1. methyloxaloacetate carboxy-lyase (2-oxobutanoate-forming), EC 4.1.1.3
   CO2 + 2-Oxobutyrate <-> H+ + Methyloxaloacetate  (cytosol)
   Genes: 1256230_._3_._peg_._198

Tyrosine metabolism
1. 4-Hydroxyphenylpyruvate:oxygen oxidoreductase (decarboxylating), EC 1.2.3.13
   O2 + 2 p-hydroxyphenylpyruvate <-> 2 CO2 + 2 4-Hydroxyphenylacetate  (cytosol)
   Genes: 1256230_._3_._peg_._1818 or 1256230_._3_._peg_._495
2. 3,4-Dihydroxyphenylethyleneglycol:NAD+ oxidoreductase, EC 1.1.1.1
   NAD + 3,4-Dihydroxyphenylethyleneglycol <-> NADH + H+ + 3,4-Dihydroxymandelaldehyde  (cytosol)
   Genes: 1256230_._3_._peg_._1342 or 1256230_._3_._peg_._1544

sedoheptulose bisphosphate bypass
1. ATP:Sedoheptulose 7-phosphate 1-phosphotransferase, EC 2.7.1.11
   ATP + Sedoheptulose7-phosphate <-> ADP + H+ + Sedoheptulose 1,7-bisphosphate  (cytosol)
   Genes: 1256230_._3_._peg_._61 or 1256230_._3_._peg_._596

Polyketide sugar unit biosynthesis
1. dTDP-4-amino-4,6-dideoxy-D-glucose ammonia-lyase(dTDP-3-oxo-4,6-dideoxy-D-glucose-forming), EC 4.3.1.-
   dTDP-4-amino-4,6-dideoxy-D-glucose <-> NH3 + dTDP-3-oxo-4,6-dideoxy-D-glucose  (cytosol)
   Genes: 1256230_._3_._peg_._2359

pentose phosphate pathway (oxidative branch) I
1. D-glucose-6-phosphate:NADP+ 1-oxidoreductase, EC 1.1.1.363, 1.1.1.49
   NADP + D-glucose-6-phosphate <-> NADPH + H+ + 6-phospho-D-glucono-1-5-lactone  (cytosol)
   Genes: 1256230_._3_._peg_._1546

2'-deoxymugineic acid phytosiderophore biosynthesis
1. S-adenosyl-L-methionine:S-adenosyl-L-methionine 3-amino-3-carboxypropyltransferase, EC 2.5.1.43
   3 S-Adenosyl-L-methionine <-> 4 H+ + 3 5-Methylthioadenosine + Nicotianamine  (cytosol)
   Genes: 1256230_._3_._peg_._1675

superpathway of pentose and pentitol degradation
1. D-Arabinonate hydro-lyase, EC 4.2.1.5
   D-Arabinonate <-> H2O + 2-Dehydro-3-deoxy-D-xylonate  (cytosol)
   Genes: 1256230_._3_._peg_._1623

poly(ribitol phosphate) wall teichoic acid biosynthesis I (B. subtilis)
1. UDP-N-acetyl-D-mannosamine:N-acetyl-beta-D-glucosaminyldiphosphoundecaprenol beta-1,4-N-acetylmannosaminyltransferase, EC 2.4.1.187
   UDP-N-acetyl-D-mannosamine + Undecaprenyl diphospho N-acetyl-glucosamine -> UDP + N-Acetyl-beta-D-mannosaminyl-1,4-N-acetyl-D- glucosaminyldiphosphoundecaprenol  (cytosol)

superpathway of chorismate metabolism
1. 1,4-dihydroxy-2-naphthoate octaprenyltransferase, EC 2.5.1.74
   1-4-Dihydroxy-2-naphthoate + Farnesylfarnesylgeraniol -> CO2 + PPi + 2-Demethylmenaquinol 8  (cytosol)
2. S-adenosylmethione:2-demthylmenaquinole methyltransferase (menaquinone 8), EC 2.1.1.163
   S-Adenosyl-L-methionine + 2-Demethylmenaquinol 8 -> S-Adenosyl-homocysteine + H+ + Menaquinol 8  (cytosol)

enterobacterial common antigen biosynthesis
1. UDP-N-acetyl-D-glucosamine:undecaprenyl-phosphate N-acetyl-D-glucosamine phosphotransferase, EC 2.7.8.33
   UDP-N-acetylglucosamine + Undecaprenylphosphate -> UMP + Undecaprenyl diphospho N-acetyl-glucosamine  (cytosol)